Pathway: Selenocompound metabolism - Campylobacter coli OR12
KEGG pathway ccoo00450
Organism: Campylobacter coli OR12 (Prokaryotes > Bacteria > Campylobacterota > Campylobacter)
Genes are placed on KEGG's reference pathway by orthology. The organism may not use every step.
Class: Metabolism > Metabolism of other amino acids

## Reactions
Hydrogen selenide => Selenophosphoric acid. ATP + Hydrogen selenide + H2O <=> AMP + Selenophosphoric acid + Orthophosphate (R03595, EC 2.7.9.3). Catalysed by selenide, water dikinase: selD (ATE51_00560).
L-Seryl-tRNA(Sec) + Selenophosphoric acid => L-Selenocysteinyl-tRNA(Sec). L-Seryl-tRNA(Sec) + Selenophosphoric acid <=> L-Selenocysteinyl-tRNA(Sec) + Orthophosphate (R08219, EC 2.9.1.1). Catalysed by L-seryl-tRNA(Ser) seleniumtransferase: selA (ATE51_00802).
Selenate => Adenylyl selenate. ATP + Selenate <=> Diphosphate + Adenylyl selenate (R04929, EC 2.7.7.4). Catalysed by sulfate adenylyltransferase subunit 1: cysN (ATE51_00698); sulfate adenylyltransferase subunit 2: cysD (ATE51_00696); sulfate adenylyltransferase: sat (ATE51_00328).
L-Selenocystathionine => Selenohomocysteine. L-Selenocystathionine + H2O <=> Selenohomocysteine + Ammonia + Pyruvate (R04941, EC 4.4.1.13). Catalysed by cysteine-S-conjugate beta-lyase: metC (ATE51_00780).
Selenohomocysteine => L-Selenomethionine. Selenohomocysteine + 5-Methyltetrahydropteroyltri-L-glutamate <=> L-Selenomethionine + Tetrahydropteroyltri-L-glutamate (R09365, EC 2.1.1.14). Catalysed by 5-methyltetrahydropteroyltriglutamate--homocysteine methyltransferase: metE (ATE51_01204).
L-Selenomethionine => Selenomethionyl-tRNA(Met). ATP + L-Selenomethionine + tRNA(Met) <=> AMP + Diphosphate + Selenomethionyl-tRNA(Met) (R04773, EC 6.1.1.10). Catalysed by methionyl-tRNA synthetase: metG (ATE51_01966).
Selenite => Hydrogen selenide. Hydrogen selenide + 3 NADP+ + 3 H2O <=> Selenite + 3 NADPH + 5 H+ (R03596, EC 1.8.1.9). Catalysed by thioredoxin reductase (NADPH): ATE51_03100, trxB (ATE51_03946).
Methylselenic acid => Methaneselenol. 2 NADPH + 2 H+ + Methylselenic acid <=> 2 NADP+ + 2 H2O + Methaneselenol (R09372, EC 1.8.1.9). Catalysed by thioredoxin reductase (NADPH): ATE51_03100, trxB.
